# 2-Oxocarboxylic acid metabolism - Dokdonia sp. 4H-3-7-5
KEGG pathway kdi01210
Organism: Dokdonia sp. 4H-3-7-5 (Prokaryotes > Bacteria > Bacteroidota > Dokdonia)
Genes are placed on KEGG's reference pathway by orthology. The organism may not use every step.
Class: Pathway map

2-Oxocarboxylic acids, also called 2-oxo acids and alpha-keto acids, are the most elementary set of metabolites that includes pyruvate (2-oxopropanoate), 2-oxobutanoate, oxaloacetate (2-oxosuccinate) and 2-oxoglutarate. This diagram illustrates the architecture of chain extension and modification reaction modules for 2-oxocarboxylic acids. The chain extension module RM001 is a tricarboxylic pathway where acetyl-CoA derived carbon is used to extend the chain length by one. The chain modification modules RM002 (including RM032) and RM033, together with a reductive amination step (RC00006 or RC00036), generate basic and branched-chain amino acids, respectively. The modification module RM030 is used in the biosynthesis of glucosinolates, a class of plant secondary metabolites, for conversion to oxime followed by addition of thio-glucose moiety. Furthermore, the chain extension from 2-oxoadipate to 2-oxosuberate is followed by coenzyme B biosynthesis in methonogenic archaea.

## Valine/isoleucine biosynthesis, pyruvate => valine / 2-oxobutanoate => isoleucine (module M00019, complete in this genome)
1) Pyruvate => (S)-2-Acetolactate. (S)-2-Acetolactate + CO2 <=> 2 Pyruvate (R00226, EC 2.2.1.6). Catalysed by acetolactate synthase I/II/III large subunit: Krodi_0335; acetolactate synthase I/III small subunit: Krodi_0334.
2) (S)-2-Acetolactate <=> 3-Hydroxy-3-methyl-2-oxobutanoic acid (R05071, EC 1.1.1.86). Catalysed by ketol-acid reductoisomerase: Krodi_0333.
3) 3-Hydroxy-3-methyl-2-oxobutanoic acid => (R)-2,3-Dihydroxy-3-methylbutanoate. (R)-2,3-Dihydroxy-3-methylbutanoate + NADP+ <=> 3-Hydroxy-3-methyl-2-oxobutanoic acid + NADPH + H+ (R04440, EC 1.1.1.86). Catalysed by ketol-acid reductoisomerase: Krodi_0333.
Alternative to steps 2-3: (S)-2-Acetolactate => (R)-2,3-Dihydroxy-3-methylbutanoate. (R)-2,3-Dihydroxy-3-methylbutanoate + NADP+ <=> (S)-2-Acetolactate + NADPH + H+ (R04439, EC 1.1.1.86). Catalysed by ketol-acid reductoisomerase: Krodi_0333.
4) (R)-2,3-Dihydroxy-3-methylbutanoate => 3-Methyl-2-oxobutanoic acid. (R)-2,3-Dihydroxy-3-methylbutanoate <=> 3-Methyl-2-oxobutanoic acid + H2O (R04441, EC 4.2.1.9). Catalysed by dihydroxy-acid dehydratase: Krodi_0336.
5) 3-Methyl-2-oxobutanoic acid <=> L-Valine. L-Valine + 2-Oxoglutarate <=> 3-Methyl-2-oxobutanoic acid + L-Glutamate (R01214, EC 2.6.1.42). Catalysed by branched-chain amino acid aminotransferase: Krodi_0298, Krodi_0720.
6) New starting compound: 2-Oxobutanoate => (S)-2-Aceto-2-hydroxybutanoate. Pyruvate + 2-Oxobutanoate <=> (S)-2-Aceto-2-hydroxybutanoate + CO2 (R08648, EC 2.2.1.6). Catalysed by acetolactate synthase I/II/III large subunit: Krodi_0335; acetolactate synthase I/III small subunit: Krodi_0334.
7) (S)-2-Aceto-2-hydroxybutanoate <=> (R)-3-Hydroxy-3-methyl-2-oxopentanoate (R05069, EC 1.1.1.86). Catalysed by ketol-acid reductoisomerase: Krodi_0333.
8) (R)-3-Hydroxy-3-methyl-2-oxopentanoate => (R)-2,3-Dihydroxy-3-methylpentanoate. (R)-2,3-Dihydroxy-3-methylpentanoate + NADP+ <=> (R)-3-Hydroxy-3-methyl-2-oxopentanoate + NADPH + H+ (R05068, EC 1.1.1.86). Catalysed by ketol-acid reductoisomerase: Krodi_0333.
9) (R)-2,3-Dihydroxy-3-methylpentanoate => (S)-3-Methyl-2-oxopentanoic acid. (R)-2,3-Dihydroxy-3-methylpentanoate <=> (S)-3-Methyl-2-oxopentanoic acid + H2O (R05070, EC 4.2.1.9). Catalysed by dihydroxy-acid dehydratase: Krodi_0336.
10) (S)-3-Methyl-2-oxopentanoic acid <=> L-Isoleucine. L-Isoleucine + 2-Oxoglutarate <=> (S)-3-Methyl-2-oxopentanoic acid + L-Glutamate (R02199, EC 2.6.1.42). Catalysed by branched-chain amino acid aminotransferase: Krodi_0298, Krodi_0720.

## Citrate cycle, first carbon oxidation, oxaloacetate => 2-oxoglutarate (module M00010, complete in this genome)
1) Oxaloacetate + Acetyl-CoA => Citrate. Citrate + CoA <=> Acetyl-CoA + H2O + Oxaloacetate (R00351, EC 2.3.3.1). Catalysed by citrate synthase: Krodi_1863.
2) Citrate => Isocitrate. Citrate <=> cis-Aconitate + H2O (R01325, EC 4.2.1.3). Catalysed by aconitate hydratase: Krodi_2431. Then: Isocitrate <=> cis-Aconitate + H2O (R01900, EC 4.2.1.3). Catalysed by aconitate hydratase: Krodi_2431. Alternatively: Citrate <=> Isocitrate (R01324, EC 4.2.1.3). Catalysed by aconitate hydratase: Krodi_2431.
3) Isocitrate => 2-Oxoglutarate. Isocitrate + NADP+ <=> Oxalosuccinate + NADPH + H+ (R01899, EC 1.1.1.42). Catalysed by isocitrate dehydrogenase: Krodi_2132. Then: Oxalosuccinate <=> 2-Oxoglutarate + CO2 (R00268, EC 1.1.1.42). Catalysed by isocitrate dehydrogenase: Krodi_2132. Alternatively: Isocitrate + NADP+ <=> 2-Oxoglutarate + CO2 + NADPH + H+ (R00267, EC 1.1.1.42). Catalysed by isocitrate dehydrogenase: Krodi_2132.

## Leucine biosynthesis, 2-oxoisovalerate => 2-oxoisocaproate (module M00432, complete in this genome)
1) 3-Methyl-2-oxobutanoic acid + Acetyl-CoA => alpha-Isopropylmalate. alpha-Isopropylmalate + CoA <=> Acetyl-CoA + 3-Methyl-2-oxobutanoic acid + H2O (R01213, EC 2.3.3.13). Catalysed by 2-isopropylmalate synthase: Krodi_2181.
2) alpha-Isopropylmalate => (2R,3S)-3-Isopropylmalate. alpha-Isopropylmalate <=> 2-Isopropylmaleate + H2O (R03968, EC 4.2.1.33). Catalysed by 3-isopropylmalate/(R)-2-methylmalate dehydratase large subunit: Krodi_2180; 3-isopropylmalate/(R)-2-methylmalate dehydratase small subunit: Krodi_2179. Then: (2R,3S)-3-Isopropylmalate <=> 2-Isopropylmaleate + H2O (R04001, EC 4.2.1.33). Catalysed by 3-isopropylmalate/(R)-2-methylmalate dehydratase large subunit: Krodi_2180; 3-isopropylmalate/(R)-2-methylmalate dehydratase small subunit: Krodi_2179.
3) (2R,3S)-3-Isopropylmalate => 4-Methyl-2-oxopentanoate. (2R,3S)-3-Isopropylmalate + NAD+ <=> (2S)-2-Isopropyl-3-oxosuccinate + NADH + H+ (R04426, EC 1.1.1.85). Catalysed by 3-isopropylmalate dehydrogenase: Krodi_2178. Then: 4-Methyl-2-oxopentanoate + CO2 <=> (2S)-2-Isopropyl-3-oxosuccinate (R01652). Non-enzymatic.

## Ornithine biosynthesis, glutamate => ornithine (module M00028, partly present)
1) L-Glutamate => N-Acetyl-L-glutamate. Reaction R00259. No gene is listed for this step.
2) N-Acetyl-L-glutamate => N-Acetyl-L-glutamate 5-phosphate. ATP + N-Acetyl-L-glutamate <=> ADP + N-Acetyl-L-glutamate 5-phosphate (R02649, EC 2.7.2.8). Catalysed by acetylglutamate kinase: Krodi_2174.
3) N-Acetyl-L-glutamate 5-phosphate => N-Acetyl-L-glutamate 5-semialdehyde. N-Acetyl-L-glutamate 5-semialdehyde + Orthophosphate + NADP+ <=> N-Acetyl-L-glutamate 5-phosphate + NADPH + H+ (R03443, EC 1.2.1.38). Catalysed by N-acetyl-gamma-glutamyl-phosphate reductase: Krodi_2170.
4) N-Acetyl-L-glutamate 5-semialdehyde => N-Acetylornithine. N-Acetylornithine + 2-Oxoglutarate <=> N-Acetyl-L-glutamate 5-semialdehyde + L-Glutamate (R02283, EC 2.6.1.11). Catalysed by acetylornithine/N-succinyldiaminopimelate aminotransferase: Krodi_2172, Krodi_2198.
5) N-Acetylornithine => L-Ornithine. N-Acetylornithine + H2O <=> Acetate + L-Ornithine (R00669, EC 3.5.1.16). Catalysed by acetylornithine deacetylase: Krodi_2175.

## Isoleucine biosynthesis, pyruvate => 2-oxobutanoate (module M00535, partly present)
1) Pyruvate => (R)-2-Methylmalate. Reaction R07399. No gene is listed for this step.
2) (R)-2-Methylmalate => 2-Methylmaleate. (R)-2-Methylmalate <=> 2-Methylmaleate + H2O (R03896, EC 4.2.1.35). Catalysed by 3-isopropylmalate/(R)-2-methylmalate dehydratase large subunit: Krodi_2180; 3-isopropylmalate/(R)-2-methylmalate dehydratase small subunit: Krodi_2179.
3) 2-Methylmaleate => D-erythro-3-Methylmalate. 2-Methylmaleate + H2O <=> D-erythro-3-Methylmalate (R03898, EC 4.2.1.35). Catalysed by 3-isopropylmalate/(R)-2-methylmalate dehydratase large subunit: Krodi_2180; 3-isopropylmalate/(R)-2-methylmalate dehydratase small subunit: Krodi_2179.
4) D-erythro-3-Methylmalate => 2-Oxobutanoate. 2-Oxobutanoate + CO2 + NADH + H+ <=> D-erythro-3-Methylmalate + NAD+ (R00994, EC 1.1.1.85). Catalysed by 3-isopropylmalate dehydrogenase: Krodi_2178.

## Further reactions
L-Aspartate => 4-Phospho-L-aspartate. ATP + L-Aspartate <=> ADP + 4-Phospho-L-aspartate (R00480, EC 2.7.2.4). Catalysed by aspartate kinase: Krodi_0972, Krodi_1509.
4-Phospho-L-aspartate => L-Aspartate 4-semialdehyde. L-Aspartate 4-semialdehyde + Orthophosphate + NADP+ <=> 4-Phospho-L-aspartate + NADPH + H+ (R02291, EC 1.2.1.11). Catalysed by aspartate-semialdehyde dehydrogenase: Krodi_1315.
Links 2-Oxoglutarate + L-Phenylalanine and L-Glutamate + Phenylpyruvate. L-Phenylalanine + 2-Oxoglutarate <=> Phenylpyruvate + L-Glutamate (R00694, EC 2.6.1.1). Catalysed by aspartate aminotransferase: Krodi_1786, Krodi_1869.
Links 2-Oxoglutarate + L-Tyrosine and L-Glutamate + 3-(4-Hydroxyphenyl)pyruvate. L-Tyrosine + 2-Oxoglutarate <=> 3-(4-Hydroxyphenyl)pyruvate + L-Glutamate (R00734, EC 2.6.1.1). Catalysed by aspartate aminotransferase: Krodi_1786, Krodi_1869.
2-Oxoglutarate => Succinyl-CoA. 2-Oxoglutarate + CoA + NAD+ <=> Succinyl-CoA + CO2 + NADH + H+ (R08549, EC 1.2.1.105). Catalysed by 2-oxoglutarate dehydrogenase E1 component: Krodi_0857; dihydrolipoyl dehydrogenase: Krodi_0286, Krodi_2977; 2-oxoglutarate dehydrogenase E2 component (dihydrolipoamide succinyltransferase): Krodi_0404, Krodi_0856.
2-Oxoadipate => Glutaryl-CoA. 2-Oxoadipate + CoA + NAD+ <=> Glutaryl-CoA + CO2 + NADH + H+ (R01933, EC 1.2.1.-). Catalysed by dihydrolipoyl dehydrogenase: Krodi_0286, Krodi_2977; 2-oxoglutarate dehydrogenase E2 component (dihydrolipoamide succinyltransferase): Krodi_0404, Krodi_0856.
Pyruvate => Acetyl-CoA. Pyruvate + CoA + NAD+ <=> Acetyl-CoA + CO2 + NADH + H+ (R00209, EC 1.2.1.104). Catalysed by pyruvate dehydrogenase E1 component subunit alpha: Krodi_0576; pyruvate dehydrogenase E1 component subunit beta: Krodi_0772; dihydrolipoyl dehydrogenase: Krodi_0286, Krodi_2977; pyruvate dehydrogenase E2 component (dihydrolipoyllysine-residue acetyltransferase): Krodi_0575.
3-Methyl-2-oxobutanoic acid => 2-Methylpropanoyl-CoA. 3-Methyl-2-oxobutanoic acid + CoA + NAD+ <=> 2-Methylpropanoyl-CoA + CO2 + NADH + H+ (R01210, EC 1.2.1.25). Catalysed by dihydrolipoyl dehydrogenase: Krodi_0286, Krodi_2977; 2-oxoisovalerate dehydrogenase E1 component: Krodi_2519.
2-Oxobutanoate <=> (S)-2-Aminobutanoate. (S)-2-Aminobutanoate + 2-Oxoglutarate <=> 2-Oxobutanoate + L-Glutamate (R10991, EC 2.6.1.42). Catalysed by branched-chain amino acid aminotransferase: Krodi_0298, Krodi_0720.
(S)-3-Methyl-2-oxopentanoic acid => (S)-2-Methylbutanoyl-CoA. (S)-3-Methyl-2-oxopentanoic acid + CoA + NAD+ <=> (S)-2-Methylbutanoyl-CoA + CO2 + NADH + H+ (R03171, EC 1.2.1.25). Catalysed by dihydrolipoyl dehydrogenase: Krodi_0286, Krodi_2977; 2-oxoisovalerate dehydrogenase E1 component: Krodi_2519.
Oxaloacetate <=> L-Aspartate. L-Aspartate + 2-Oxoglutarate <=> Oxaloacetate + L-Glutamate (R00355, EC 2.6.1.1). Catalysed by aspartate aminotransferase: Krodi_1786, Krodi_1869.
alpha-Isopropylmalate => (2R,3S)-3-Isopropylmalate. (2R,3S)-3-Isopropylmalate <=> alpha-Isopropylmalate (R10170, EC 4.2.1.33). Catalysed by 3-isopropylmalate/(R)-2-methylmalate dehydratase large subunit: Krodi_2180; 3-isopropylmalate/(R)-2-methylmalate dehydratase small subunit: Krodi_2179.
(2R,3S)-3-Isopropylmalate => 4-Methyl-2-oxopentanoate. (2R,3S)-3-Isopropylmalate + NAD+ <=> 4-Methyl-2-oxopentanoate + CO2 + NADH + H+ (R10052, EC 1.1.1.85). Catalysed by 3-isopropylmalate dehydrogenase: Krodi_2178.
4-Methyl-2-oxopentanoate <=> L-Leucine. L-Leucine + 2-Oxoglutarate <=> 4-Methyl-2-oxopentanoate + L-Glutamate (R01090, EC 2.6.1.42). Catalysed by branched-chain amino acid aminotransferase: Krodi_0298, Krodi_0720.
4-Methyl-2-oxopentanoate => 3-Methylbutanoyl-CoA. 4-Methyl-2-oxopentanoate + CoA + NAD+ <=> 3-Methylbutanoyl-CoA + CO2 + NADH + H+ (R01651, EC 1.2.1.25). Catalysed by dihydrolipoyl dehydrogenase: Krodi_0286, Krodi_2977; 2-oxoisovalerate dehydrogenase E1 component: Krodi_2519.
L-Alanine <=> Pyruvate. L-Alanine + Glyoxylate <=> Pyruvate + Glycine (R00369, EC 2.6.1.44). Catalysed by alanine-glyoxylate transaminase / serine-glyoxylate transaminase / serine-pyruvate transaminase: Krodi_0490.
2-(2'-Methylthio)ethylmalic acid <=> 3-(2'-Methylthio)ethylmalic acid (R08620, EC 4.2.1.170). Catalysed by 3-isopropylmalate/(R)-2-methylmalate dehydratase large subunit: Krodi_2180.
Links 2-Oxo-5-methylthiopentanoic acid and Homomethionine. 2-Oxo-5-methylthiopentanoic acid + L-Amino acid <=> Homomethionine + 2-Oxo acid (R08622, EC 2.6.1.-). Catalysed by branched-chain amino acid aminotransferase: Krodi_0298, Krodi_0720.
2-(3'-Methylthio)propylmalic acid <=> 3-(3'-Methylthio)propylmalic acid (R08624, EC 4.2.1.170). Catalysed by 3-isopropylmalate/(R)-2-methylmalate dehydratase large subunit: Krodi_2180.
Links 2-Oxo-6-methylthiohexanoic acid and Dihomomethionine. 2-Oxo-6-methylthiohexanoic acid + L-Amino acid <=> Dihomomethionine + 2-Oxo acid (R08626, EC 2.6.1.-). Catalysed by branched-chain amino acid aminotransferase: Krodi_0298, Krodi_0720.
2-(4'-Methylthio)butylmalic acid <=> 3-(4'-Methylthio)butylmalic acid (R08628, EC 4.2.1.170). Catalysed by 3-isopropylmalate/(R)-2-methylmalate dehydratase large subunit: Krodi_2180.
2-(5'-Methylthio)pentylmalic acid <=> 3-(5'-Methylthio)pentylmalic acid (R08634, EC 4.2.1.170). Catalysed by 3-isopropylmalate/(R)-2-methylmalate dehydratase large subunit: Krodi_2180.
2-(6'-Methylthio)hexylmalic acid <=> 3-(6'-Methylthio)hexylmalic acid (R08641, EC 4.2.1.170). Catalysed by 3-isopropylmalate/(R)-2-methylmalate dehydratase large subunit: Krodi_2180.
2-(7'-Methylthio)heptylmalic acid <=> 3-(7'-Methylthio)heptylmalic acid (R08645, EC 4.2.1.170). Catalysed by 3-isopropylmalate/(R)-2-methylmalate dehydratase large subunit: Krodi_2180.

## Modules complete in this genome
Valine/isoleucine biosynthesis, pyruvate => valine / 2-oxobutanoate => isoleucine (M00019)
Citrate cycle, first carbon oxidation, oxaloacetate => 2-oxoglutarate (M00010)
Citrate cycle, second carbon oxidation, 2-oxoglutarate => oxaloacetate (M00011)
Leucine biosynthesis, 2-oxoisovalerate => 2-oxoisocaproate (M00432)
Pyruvate oxidation, pyruvate => acetyl-CoA (M00307)
